SRR9274992.asm1 (Gibbons-Lab/2021_microbiome_course_data): Methylglyoxal Metabolism
Organism: an organism or community that the file does not name
4 reactions and 8 genes.
The model file names no subsystems; reactions are grouped by the subsystem or pathway that their identifiers have in BiGG, VMH, KEGG or MetaCyc, so a group may be only a fragment of its pathway.

- Dihydroxyacetone phosphate → Methylglyoxal + Phosphate in the cytosol. Methylglyoxal synthase (EC 4.2.3.3), encoded by k141_8_137 (can also be spontaneous). Rhea 17937, 17938; KEGG R01016; MetaNetX MNXR101551.
- H+ + Methylglyoxal + NADPH → Acetol cytosol + NADP+ in the cytosol. Aldose reductase (methylglyoxal) (EC 1.1.1.-), encoded by k141_2_8 or k141_40_13 or k141_41_5 or k141_49_133 or k141_6_1. Rhea 27986, 27987; KEGG R02528; MetaNetX MNXR95788.
- H+ + Methylglyoxal + NADH → D-Lactaldehyde + NAD+ in the cytosol. D-Lactaldehyde:NAD+ 1-oxidoreductase (EC 1.1.1.78, 1.1.1.79), encoded by k141_26_78 or k141_49_133 or k141_6_1. Rhea 24528, 24529; KEGG R02527; MetaNetX MNXR101008.
- H+ + D-Lactaldehyde + NADH ⇌ (R)-Propane-1,2-diol + NAD+ in the cytosol. Lacaldehyde reductase (R-propane-1,2-diol forming) (EC 1.1.1.77), encoded by k141_6_1 or k141_8_98. Rhea 23872, 23873; KEGG R03080; MetaNetX MNXR95713.

Genes: k141_2_8, k141_40_13, k141_41_5, k141_49_133, k141_6_1, k141_26_78, k141_8_98, k141_8_137